lane821s003036_shovill (franciscozorrilla/soil_auxo): Alternate Carbon Metabolism
Organism: an organism or community that the file does not name
85 reactions and 67 genes.
The model file names no subsystems; reactions are grouped by the subsystem or pathway that their identifiers have in BiGG, VMH, KEGG or MetaCyc, so a group may be only a fragment of its pathway.

1. S-Propane-1,2-diol facilitated transport
   (S)-Propane-1,2-diol [extracellular space] ⇌ (S)-Propane-1,2-diol [cytosol]
   Genes: contig00004_349
   MetaNetX MNXR94684

2. Lacaldehyde reductase (S-propane-1,2-diol forming), EC 1.1.1.77
   H+ + L-Lactaldehyde + NADH ⇌ (S)-Propane-1,2-diol + NAD+  (cytosol)
   Rhea 15933, 15934; KEGG R02258; MetaNetX MNXR95714

3. Propanediol dehydratase, EC 4.2.1.28
   (S)-Propane-1,2-diol → H2O + Propanal  (cytosol)
   MetaNetX MNXR103104

4. Aldehyde dehydrogenase (propanal, NADP)
   H2O + NADP+ + Propanal → 2 H+ + NADPH + Propionate (n-C3:0)  (cytosol)
   Genes: contig00002_514
   MetaNetX MNXR95754

5. Propionate kinase, EC 2.7.2.15
   ADP + Propanoyl phosphate ⇌ ATP + Propionate (n-C3:0)  (cytosol)
   MetaNetX MNXR95897

6. N-acetyl-D-glucosamine 1-phosphatase (periplasm), EC 3.1.3.10
   N-Acetyl-D-glucosamine 1-phosphate + H2O → N-Acetyl-D-glucosamine + Phosphate  (periplasm)
   MetaNetX MNXR95245

7. N-acetylglucosamine-6-phosphate deacetylase, EC 3.5.1.25
   N-Acetyl-D-glucosamine 6-phosphate + H2O → Acetate + D-Glucosamine 6-phosphate  (cytosol)
   Rhea 22936, 22937; KEGG R02059; MetaNetX MNXR95528

8. Glucosamine-6-phosphate deaminase, EC 3.5.99.6
   D-Glucosamine 6-phosphate + H2O → D-Fructose 6-phosphate + Ammonium  (cytosol)
   Genes: contig00001_471
   KEGG R00765; MetaNetX MNXR99905

9. D-fructose 6-phosphate phosphatase
   D-Fructose 6-phosphate + H2O → D-Fructose + Phosphate  (cytosol)
   Genes: contig00006_162
   MetaNetX MNXR99077

10. Hexokinase (D-fructose:ATP), EC 2.7.1.1, 2.7.1.4
   ATP + D-Fructose → ADP + D-Fructose 6-phosphate + H+  (cytosol)
   Genes: contig00001_1118 or contig00001_667 or contig00002_867
   KEGG R00867; MetaNetX MNXR100614

11. Mannitol-1-phosphate 5-dehydrogenase, EC 1.1.1.17
   D-Mannitol 1-phosphate + NAD+ ⇌ D-Fructose 6-phosphate + H+ + NADH  (cytosol)
   Genes: contig00001_360
   Rhea 19661, 19662; KEGG R02703; MetaNetX MNXR101311

12. Mannose-6-phosphate isomerase, EC 5.3.1.8
   D-Mannose 6-phosphate ⇌ D-Fructose 6-phosphate  (cytosol)
   Genes: contig00004_353
   KEGG R01819; MetaNetX MNXR101382

13. Xylose isomerase, EC 5.3.1.5
   D-Glucose ⇌ D-Fructose  (cytosol)
   Genes: contig00001_857
   Rhea 28546, 28547; KEGG R00307; MetaNetX MNXR105254

14. Alcohol dehydrogenase (methanol), EC 1.1.1.244
   Methanol + NAD+ ⇌ Formaldehyde + H+ + NADH  (cytosol)
   Rhea 19401, 19402; KEGG R00605; MetaNetX MNXR95708

15. Alcohol dehydrogenase (butanol), EC 1.1.1.-
   Butanol + NAD+ ⇌ Butanal + H+ + NADH  (cytosol)
   Genes: contig00001_990
   Rhea 33199, 33200; KEGG R03544; MetaNetX MNXR95728

16. Aldehyde dehydrogenase (butanal, NAD)
   Butanal + H2O + NAD+ → Butyrate (n-C4:0) + 2 H+ + NADH  (cytosol)
   Genes: contig00001_119
   MetaNetX MNXR95755

17. Acetyl-CoA:butyrate-CoA transferase, EC 2.8.3.8
   Acetyl-CoA + Butyrate (n-C4:0) → Acetate + Butanoyl-CoA  (cytosol)
   Genes: contig00002_796
   MetaNetX MNXR96217

18. Aldehyde dehydrogenase (phenylacetaldehyde, NAD), EC 1.2.1.39, 1.2.1.5
   H2O + NAD+ + Phenylacetaldehyde ⇌ 2 H+ + NADH + Phenylacetic acid  (cytosol)
   Genes: contig00002_741
   Rhea 21392, 21393; KEGG R02536; MetaNetX MNXR95743

19. Allantoate amidohydrolase, EC 3.5.3.9
   Allantoate + 2 H2O + 2 H+ → CO2 + 2 Ammonium + (-)-Ureidoglycolate  (cytosol)
   Genes: contig00001_1034 or contig00002_346
   Rhea 32279, 32280; MetaNetX MNXR95768

20. L-arabinose isomerase, EC 5.3.1.4, 5.3.1.5
   L-Arabinose ⇌ L-Ribulose  (cytosol)
   Genes: contig00006_103
   MetaNetX MNXR95922

21. L-ribulokinase (L-ribulose), EC 2.7.1.16
   ATP + L-Ribulose → ADP + H+ + L-Ribulose 5-phosphate  (cytosol)
   Genes: contig00006_102
   Rhea 22072, 22073; KEGG R02439; MetaNetX MNXR103433

22. L-ribulose-phosphate 4-epimerase, EC 5.1.3.4
   L-Ribulose 5-phosphate ⇌ D-Xylulose 5-phosphate  (cytosol)
   Genes: contig00006_101
   Rhea 22368, 22369; KEGG R05850; MetaNetX MNXR103434

23. 6-phospho-beta-glucosidase
   6-Phospho-beta-D-glucosyl-(1,4)-D-glucose + H2O → D-Glucose 6-phosphate + D-Glucose  (cytosol)
   Genes: contig00003_27
   MetaNetX MNXR96242

24. 3,5-cyclic-nucleotide phosphodiesterase
   Cyclic diguanosine monophosphate + H2O → 5-Phosphoguanylyl(3->5)guanosine + H+  (cytosol)
   Genes: contig00001_579 or contig00002_451 or contig00003_482 or contig00004_362 or contig00004_496
   MetaNetX MNXR96524

25. Cytidine hydrolase, EC 3.2.2.3, 3.2.2.8
   Cytidine + H2O → Cytosine + D-Ribose  (cytosol)
   Genes: contig00002_1007
   Rhea 27958, 27959; KEGG R02137; MetaNetX MNXR97040

26. Ribokinase, EC 2.7.1.15
   ATP + D-Ribose → ADP + H+ + Alpha-D-Ribose 5-phosphate  (cytosol)
   Genes: contig00002_748
   MetaNetX MNXR103431

27. Ribose 5-phosphate phosphatase
   H2O + Alpha-D-Ribose 5-phosphate → Phosphate + D-Ribose  (cytosol)
   Genes: contig00006_162
   MetaNetX MNXR103410

28. Dihydroxyacetone phosphotransferase, EC 2.7.1.121
   Dihydroxyacetone + Phosphoenolpyruvate → Dihydroxyacetone phosphate + Pyruvate  (cytosol)
   Genes: contig00002_1002 and contig00003_655
   Rhea 18381, 18382; KEGG R01012; MetaNetX MNXR97364

29. Glycerol-3-phosphate dehydrogenase (NADP), EC 1.1.1.94
   Glycerol 3-phosphate + NADP+ ⇌ Dihydroxyacetone phosphate + H+ + NADPH  (cytosol)
   Genes: contig00003_644
   Rhea 11096, 11097; KEGG R00844; MetaNetX MNXR99877

30. Rhamnulose-1-phosphate aldolase, EC 4.1.2.19
   L-Rhamnulose 1-phosphate ⇌ Dihydroxyacetone phosphate + L-Lactaldehyde  (cytosol)
   Rhea 19689, 19690; KEGG R02263; MetaNetX MNXR104043

31. Lactaldehyde dehydrogenase, EC 1.2.1.22
   H2O + L-Lactaldehyde + NAD+ → 2 H+ + L-Lactate + NADH  (cytosol)
   Genes: contig00001_119
   Rhea 14277, 14278; KEGG R01446; MetaNetX MNXR101018

32. 2-dehydro-3-deoxy-6-phosphogalactonate aldolase, EC 4.1.2.21, 4.1.2.55
   2-Dehydro-3-deoxy-D-galactonate 6-phosphate ⇌ Glyceraldehyde 3-phosphate + Pyruvate  (cytosol)
   Genes: contig00002_615
   Rhea 24464, 24465; KEGG R01064; MetaNetX MNXR97220

33. 2,4-dihydroxyhept-2-ene-1,7-dioic acid aldolase, EC 4.1.2.52
   2,4-Dihydroxyhept-2-enedioate → Pyruvate + Succinic semialdehyde  (cytosol)
   Genes: contig00001_458
   KEGG R01647; MetaNetX MNXR138233

34. 2,5-diketo-D-gluconate reductase
   2,5-diketo-D-gluconate + H+ + NADPH → 2-Dehydro-L-gulonate + NADP+  (cytosol)
   Genes: contig00005_60
   MetaNetX MNXR97489

35. 2-Dehydro-L-gulonate reductase to gluconate (NADPH)
   2-Dehydro-L-gulonate + H+ + NADPH → D-Gluconate + NADP+  (cytosol)
   MetaNetX MNXR94786

36. 5-keto-D-gluconate 5-reductase
   D-Gluconate + NAD+ ⇌ 5-Dehydro-D-gluconate + H+ + NADH  (cytosol)

37. 5-dehydro-D-gluconate reductase, EC 1.1.1.69
   5-Dehydro-D-gluconate + H+ + NADPH → D-Gluconate + NADP+  (cytosol)
   Genes: contig00002_414
   Rhea 23936, 23937; KEGG R01740; MetaNetX MNXR95065

38. Gluconokinase, EC 2.7.1.12
   ATP + D-Gluconate → 6-Phospho-D-gluconate + ADP + H+  (cytosol)
   Genes: contig00003_39 or contig00005_92
   Rhea 19433, 19434; KEGG R01737; MetaNetX MNXR100390

39. Deoxyribokinase, EC 2.7.1.15
   ATP + Deoxyribose → 2-Deoxy-D-ribose 5-phosphate + ADP + H+  (cytosol)
   KEGG R02750; MetaNetX MNXR97781

40. Deoxyribose-phosphate aldolase, EC 4.1.2.4
   2-Deoxy-D-ribose 5-phosphate → Acetaldehyde + Glyceraldehyde 3-phosphate  (cytosol)
   Genes: contig00001_120
   Rhea 12821, 12822; KEGG R01066; MetaNetX MNXR97787

41. Aldehyde dehydrogenase (acetaldehyde, NAD), EC 1.2.1.3, 1.2.1.5
   Acetaldehyde + H2O + NAD+ → Acetate + 2 H+ + NADH  (cytosol)
   Genes: contig00001_118 or contig00001_119
   Rhea 25294, 25295; KEGG R00710; MetaNetX MNXR95749

42. Aldehyde dehydrogenase (acetaldehyde, NADP), EC 1.2.1.-, 1.2.1.4, 1.2.1.5
   Acetaldehyde + H2O + NADP+ → Acetate + 2 H+ + NADPH  (cytosol)
   Genes: contig00002_514
   Rhea 25298, 25299; KEGG R00711; MetaNetX MNXR95750

43. D-fructose 1-phosphate phosphatase
   D-Fructose 1-phosphate + H2O → D-Fructose + Phosphate  (cytosol)

44. Beta-fructofuranosidase, EC 3.2.1.26
   H2O + Sucrose 6-phosphate → D-Fructose + D-Glucose 6-phosphate  (cytosol)
   Genes: contig00001_1119 or contig00001_1120
   KEGG R03921; MetaNetX MNXR99590

45. Formyl-CoA Transferase, EC 2.8.3.16
   Formyl-CoA(4-) + Oxalate ⇌ Formate + Oxalyl-CoA  (cytosol)
   Genes: contig00002_763
   Rhea 16545, 16546; KEGG R07290; MetaNetX MNXR99616

46. Glycerol-3-phosphatase, EC 3.1.3.2, 3.1.3.21
   Glycerol 3-phosphate + H2O → Glycerol + Phosphate  (cytosol)
   Genes: contig00006_162
   KEGG R00841; MetaNetX MNXR99894

47. Galactonate dehydratase, EC 4.2.1.140, 4.2.1.6
   D-Galactonate → 2-Dehydro-3-deoxy-D-galactonate + H2O  (cytosol)
   Genes: contig00003_38
   Rhea 18649, 18650; KEGG R03033; MetaNetX MNXR99957

48. 2-dehydro-3-deoxygalactonokinase, EC 2.7.1.178, 2.7.1.58
   2-Dehydro-3-deoxy-D-galactonate + ATP → 2-Dehydro-3-deoxy-D-galactonate 6-phosphate + ADP + H+  (cytosol)
   Rhea 16525, 16526; KEGG R03387; MetaNetX MNXR97213

49. A-galactosidase (melibiose), EC 3.2.1.22
   H2O + Melibiose → D-Galactose + D-Glucose  (cytosol)
   Genes: contig00001_86 or contig00002_870 or contig00006_6
   MetaNetX MNXR138470

50. Galactokinase, EC 2.7.1.6
   ATP + D-Galactose ⇌ ADP + Alpha-D-Galactose 1-phosphate + H+  (cytosol)
   Genes: contig00002_1035
   Rhea 13553, 13554; KEGG R01092; MetaNetX MNXR99985

51. UDPglucose--hexose-1-phosphate uridylyltransferase, EC 2.7.7.12
   Alpha-D-Galactose 1-phosphate + UDPglucose ⇌ D-Glucose 1-phosphate + UDPgalactose  (cytosol)
   Rhea 13989, 13990; KEGG R00955; MetaNetX MNXR143436

52. UDPglucose 4-epimerase, EC 5.1.3.2
   UDPglucose ⇌ UDPgalactose  (cytosol)
   Genes: contig00002_1038 or contig00002_1044
   Rhea 22168, 22169; KEGG R00291; MetaNetX MNXR143428

53. Glycolate oxidase
   Glycolate + Menaquinone 8 → Glyoxylate + Menaquinol 8  (cytosol)
   Genes: contig00001_249
   MetaNetX MNXR100340

54. Glucuronate isomerase (D-glucuronate), EC 5.3.1.12
   D-Glucuronate ⇌ D-Fructuronate  (cytosol)
   Genes: contig00003_36
   Rhea 13049, 13050; KEGG R01482; MetaNetX MNXR100468

55. Mannonate oxidoreductase, EC 1.1.1.57
   D-Mannonate + NAD+ ⇌ D-Fructuronate + H+ + NADH  (cytosol)
   Genes: contig00003_37
   Rhea 15729, 15730; KEGG R02454; MetaNetX MNXR101389

56. Glucuronate isomerase (D-galacturonate), EC 5.3.1.12
   D-Galacturonate ⇌ D-Tagaturonate  (cytosol)
   Genes: contig00003_36
   KEGG R01983; MetaNetX MNXR100469

57. 3-hydroxyadipyl-CoA dehydrogenase (NAD+), EC 1.1.1.157, 1.1.1.35
   (3S)-3-Hydroxyadipyl-CoA + NAD+ ⇌ H+ + NADH + 3-Oxoadipyl-CoA  (cytosol)
   Rhea 34851, 34852; KEGG R06941; MetaNetX MNXR100555

58. 3-phosphohydroxypyruvate phosphatase
   3-Phosphohydroxypyruvate + H2O → Hydroxypyruvate + Phosphate  (cytosol)

59. Hydroxypyruvate reductase (NADH), EC 1.1.1.26, 1.1.1.29, 1.1.1.81
   H+ + Hydroxypyruvate + NADH → (R)-Glycerate + NAD+  (cytosol)
   Genes: contig00002_335
   Rhea 17905, 17906; KEGG R01388; MetaNetX MNXR100325

60. Acetyl-CoA:hexanoate-CoA transferase, EC 2.8.3.8
   Acetyl-CoA + Hexanoate (n-C6:0) → Acetate + Hexanoyl-CoA (n-C6:0CoA)  (cytosol)
   Genes: contig00002_796
   MetaNetX MNXR100751

61. B-galactosidase, EC 3.2.1.108, 3.2.1.23
   H2O + Lactose → D-Galactose + D-Glucose  (cytosol)
   Genes: contig00002_1056 or contig00002_11 or contig00002_891 or contig00002_981 or contig00006_5
   Rhea 10076, 10077; KEGG R01100, R06114; MetaNetX MNXR101000

62. B-galactosidase, EC 3.2.1.108, 3.2.1.23
   H2O + Lactose → D-Galactose + D-Glucose  (periplasm)
   Genes: contig00004_507
   Rhea 10076, 10077; KEGG R01100, R06114; MetaNetX MNXR101000

63. 3-Methylbutanoyl-CoA:(acceptor) 2,3-oxidoreductase, EC 1.3.8.4, 1.3.8.7, 1.3.99.10
   FAD + Isovaleryl-CoA ⇌ 3-Methylbut-2-enoyl-CoA + FADH2  (cytosol)
   Genes: contig00002_271
   Rhea 12276, 12277; KEGG R04095; MetaNetX MNXR95318

64. D-mannonate hydrolyase, EC 4.2.1.8
   D-Mannonate → 2-Dehydro-3-deoxy-D-gluconate + H2O  (cytosol)
   Rhea 20097, 20098; KEGG R05606; MetaNetX MNXR138624

65. 2-dehydro-3-deoxygluconokinase, EC 2.7.1.178, 2.7.1.45
   2-Dehydro-3-deoxy-D-gluconate + ATP → 2-Dehydro-3-deoxy-D-gluconate 6-phosphate + ADP + H+  (cytosol)
   Genes: contig00002_614
   Rhea 14797, 14798; KEGG R01541; MetaNetX MNXR138209

66. Maltose trehalose isomerase, EC 5.4.99.16
   Trehalose ⇌ Maltose  (cytosol)
   Genes: contig00004_307
   Rhea 15145, 15146; KEGG R01557, R06218; MetaNetX MNXR101757

67. Amylomaltase (maltohexaose), EC 2.4.1.25
   Maltose + Maltohexaose → D-Glucose + Maltoheptaose  (cytosol)
   MetaNetX MNXR95803

68. Maltodextrin glucosidase (maltoheptaose), EC 3.2.1.20
   H2O + Maltoheptaose → D-Glucose + Maltohexaose  (cytosol)
   Genes: contig00001_84 or contig00006_6
   MetaNetX MNXR101623

69. Maltodextrin glucosidase (maltohexaose), EC 3.2.1.20
   H2O + Maltohexaose → D-Glucose + Maltopentaose  (cytosol)
   Genes: contig00001_84 or contig00006_6
   MetaNetX MNXR101622

70. Maltodextrin glucosidase (maltopentaose), EC 3.2.1.20, 3.2.1.74
   H2O + Maltopentaose → D-Glucose + Maltotetraose  (cytosol)
   Genes: contig00001_84 or contig00006_6
   MetaNetX MNXR101621

71. Maltodextrin glucosidase (maltotetraose)
   H2O + Maltotetraose → D-Glucose + Maltotriose  (cytosol)
   Genes: contig00001_84 or contig00006_6
   MetaNetX MNXR101620

72. Maltodextrin glucosidase (maltotriose), EC 3.2.1.20
   H2O + Maltotriose → D-Glucose + Maltose  (cytosol)
   Genes: contig00001_84 or contig00006_6
   MetaNetX MNXR101619

73. 2-oxopent-4-enoate hydratase, EC 4.2.1.80
   H2O + 2-Oxopent-4-enoate → 4-Hydroxy-2-oxopentanoate  (cytosol)
   Genes: contig00001_457
   Rhea 22580, 22581; MetaNetX MNXR126136

74. 4-hydroxy-2-oxopentanoate aldolase, EC 4.1.2.n4, 4.1.3.39
   4-Hydroxy-2-oxopentanoate → Acetaldehyde + Pyruvate  (cytosol)
   KEGG R00750; MetaNetX MNXR100679

75. Phosphate acetyltransferase, EC 2.3.1.222, 2.3.1.8
   Phosphate + Propanoyl-CoA → CoA + Propanoyl phosphate  (cytosol)
   Rhea 28046, 28047; KEGG R00921; MetaNetX MNXR102416

76. L-rhamnose isomerase, EC 5.3.1.14
   L-Rhamnose ⇌ L-Rhamnulose  (cytosol)
   Genes: contig00002_972
   Rhea 23160, 23161; KEGG R02437; MetaNetX MNXR104038

77. Rhamnulokinase, EC 2.7.1.5
   ATP + L-Rhamnulose → ADP + H+ + L-Rhamnulose 1-phosphate  (cytosol)
   Genes: contig00002_969
   Rhea 20117, 20118; KEGG R03014; MetaNetX MNXR104039

78. Sucrose hydrolyzing enzyme, EC 2.4.1.10, 2.4.1.4, 2.4.1.9, 3.2.1.10, 3.2.1.20, 3.2.1.26, 3.2.1.48
   H2O + Sucrose → D-Fructose + D-Glucose  (cytosol)
   Genes: contig00001_1119 or contig00001_1120 or contig00001_84
   KEGG R00801, R06087; MetaNetX MNXR104638

79. Trehalose-6-phosphate hydrolase, EC 3.2.1.122, 3.2.1.93
   H2O + Alpha,alpha'-Trehalose 6-phosphate → D-Glucose 6-phosphate + D-Glucose  (cytosol)
   Genes: contig00001_84
   Rhea 23008, 23009; KEGG R00837, R06113; MetaNetX MNXR104925

80. Uridine hydrolase, EC 3.2.2.3
   H2O + Uridine → D-Ribose + Uracil  (cytosol)
   Genes: contig00002_1007
   Rhea 15577, 15578; KEGG R01080; MetaNetX MNXR105161

81. Acyl-CoA dehydrogenase (pentanoyl-CoA)
   FAD + Pentanoyl-CoA ⇌ FADH2 + Pent-2-enoyl-CoA  (cytosol)
   Genes: contig00003_477
   Rhea 43456, 43457; MetaNetX MNXR105196

82. Xylose isomerase, EC 5.3.1.5
   D-Xylose ⇌ D-Xylulose  (cytosol)
   Genes: contig00001_857
   Rhea 22816, 22817; KEGG R01432; MetaNetX MNXR105253

83. Xylulokinase, EC 2.7.1.17
   ATP + D-Xylulose → ADP + H+ + D-Xylulose 5-phosphate  (cytosol)
   Genes: contig00001_856
   Rhea 10964, 10965; KEGG R01639; MetaNetX MNXR105255

84. Hexokinase (D-mannose:ATP), EC 2.7.1.1, 2.7.1.7
   ATP + D-Mannose → ADP + H+ + D-Mannose 6-phosphate  (cytosol)
   Genes: contig00002_867
   Rhea 11028, 11029; KEGG R01326; MetaNetX MNXR95795

85. Mannose 6-phosphate phosphatase
   H2O + D-Mannose 6-phosphate → D-Mannose + Phosphate  (cytosol)
   Genes: contig00006_162
   Rhea 28554, 28555; MetaNetX MNXR101671

Genes: contig00004_349, contig00002_414, contig00001_990, contig00002_741, contig00001_118, contig00001_119, contig00002_514, contig00001_1034, contig00002_346, contig00006_103, contig00003_27, contig00002_796, contig00001_579, contig00002_451, contig00003_482, contig00004_362, contig00004_496, contig00002_1007, contig00002_614, contig00002_615, contig00002_1002, contig00003_655, contig00001_458, contig00005_60, contig00001_120, contig00006_162, contig00001_1119, contig00001_1120, contig00002_763, contig00003_644, contig00001_471, contig00003_38, contig00002_1035, contig00001_86, contig00002_870, contig00006_6, contig00001_249, contig00003_39, contig00005_92, contig00003_36, contig00002_867, contig00001_1118, contig00001_667, contig00002_335, contig00002_1056, contig00002_11, contig00002_891, contig00002_981, contig00006_5, contig00004_507, contig00001_360, contig00004_353, contig00003_37, contig00002_271, contig00001_84, contig00004_307, contig00001_457, contig00002_748, contig00006_102, contig00006_101, contig00002_972, contig00002_969, contig00002_1038, contig00002_1044, contig00003_477, contig00001_857, contig00001_856